One subsystem of Model Exported from COBRA Toolbox (beggi9/ElAA4), a genome-scale metabolic model of an organism or community that the file does not name: 30 reactions and 25 genes.

1. 3-deoxy -D-manno-octulosonic -acid 8-phosphate synthase, EC 2.5.1.55
   H2O + Phosphoenolpyruvate + D-Arabinose 5-phosphate -> Phosphate + 3-Deoxy-D-manno-octulosonate 8-phosphate  (cytoplasm)
   Genes: COBRAProtein812 [BUE86_RS01335]

2. 3-deoxy-manno-octulosonate-8-phosphatase, EC 3.1.3.45
   H2O + 3-Deoxy-D-manno-octulosonate 8-phosphate -> Phosphate + 3-Deoxy-D-manno-2-octulosonate  (cytoplasm)
   Genes: COBRAProtein811 [BUE86_RS17145]

3. 3-deoxy-manno-octulosonate cytidylyltransferase, EC 2.7.7.38
   CTP + 3-Deoxy-D-manno-2-octulosonate -> Diphosphate + CMP-3-deoxy-D-manno-octulosonate  (cytoplasm)
   Genes: COBRAProtein810 [BUE86_RS06715]

4. 3-deoxy-D-manno-octulosonic acid transferase, EC 2.4.99.12
   CMP-3-deoxy-D-manno-octulosonate + 2,3,2'3'-Tetrakis(beta-hydroxymyristoyl)-D-glucosaminyl-1,6-beta-D-glucosamine 1,4'-bisphosphate -> H+ + CMP + KDO-lipid IV(A)  (cytoplasm)
   Genes: COBRAProtein923 [BUE86_RS13775]

5. 3-deoxy-D-manno-octulosonic acid transferase, EC 2.4.99.13
   CMP-3-deoxy-D-manno-octulosonate + KDO-lipid IV(A) -> H+ + CMP + KDO(2)-lipid IV(A)  (cytoplasm)
   Genes: COBRAProtein923 [BUE86_RS13775]

6. Endotoxin Synthesis (lauroyl transferase), EC 2.3.1.241
   KDO(2)-lipid IV(A) + Dodecanoyl-ACP (n-C12:0ACP) -> Acyl carrier protein + KDO(2)-lipid IV(A) with laurate  (cytoplasm)
   Genes: COBRAProtein556 [BUE86_RS05875]

7. UDP-N-acetylglucosamine acyltransferase, EC 2.3.1.129
   UDP-N-acetyl-D-glucosamine + (R)-3-Hydroxytetradecanoyl-[acyl-carrier protein] <-> Acyl carrier protein + UDP-3-O-(3-hydroxytetradecanoyl)-N-acetylglucosamine  (cytoplasm)
   Genes: COBRAProtein69 [BUE86_RS05670] and COBRAProtein1273 [BUE86_RS10365]

8. UDP-3-O-acetylglucosamine deacetylase, EC 3.5.1.108
   H2O + UDP-3-O-(3-hydroxytetradecanoyl)-N-acetylglucosamine -> Acetate + UDP-3-O-(3-hydroxytetradecanoyl)-D-glucosamine  (cytoplasm)
   Genes: COBRAProtein1289 [BUE86_RS10755]

9. UDP-3-O-(3-hydroxymyristoyl)glucosamine acyltransferase, EC 2.3.1.191
   (R)-3-Hydroxytetradecanoyl-[acyl-carrier protein] + UDP-3-O-(3-hydroxytetradecanoyl)-D-glucosamine -> H+ + Acyl carrier protein + UDP-2,3-bis(3-hydroxytetradecanoyl)glucosamine  (cytoplasm)
   Genes: COBRAProtein1269 [BUE86_RS10375]

10. Lipid A disaccaride synthase, EC 2.4.1.182
   2,3-Bis(3-hydroxytetradecanoyl)-beta-D-glucosaminyl 1-phosphate + UDP-2,3-bis(3-hydroxytetradecanoyl)glucosamine -> H+ + UDP + Lipid A Disaccharide  (cytoplasm)
   Genes: COBRAProtein851 [BUE86_RS10360]

11. Tetraacyldisaccharide 4'kinase, EC 2.7.1.130
   ATP + Lipid A Disaccharide -> H+ + ADP + 2,3,2'3'-Tetrakis(beta-hydroxymyristoyl)-D-glucosaminyl-1,6-beta-D-glucosamine 1,4'-bisphosphate  (cytoplasm)
   Genes: COBRAProtein1229 [BUE86_RS06730]

12. UDP-sugar hydrolase, EC 3.6.1.54
   H2O + UDP-2,3-bis(3-hydroxytetradecanoyl)glucosamine -> 2 H+ + UMP + 2,3-Bis(3-hydroxytetradecanoyl)-beta-D-glucosaminyl 1-phosphate  (cytoplasm)
   Genes: COBRAProtein1302 [BUE86_RS09180]

13. Endotoxin Synthesis (myristoyl transferase), EC 2.3.1.243
   KDO(2)-lipid IV(A) with laurate + Myristoyl-ACP (n-C14:0ACP) -> Acyl carrier protein + KDO(2)-lipid (A)  (cytoplasm)
   Genes: COBRAProtein557 [BUE86_RS00440]

14. Heptosyltransferase I (LPS core synthesis), EC 2.4
   KDO(2)-lipid (A) + ADP-L-glycero-D-manno-heptose -> H+ + ADP + Heptosyl-kdo2-lipidA  (cytoplasm)
   Genes: COBRAProtein763 [BUE86_RS13730]

15. Heptosyltransferase II (LPS core synthesis), EC 2
   ADP-L-glycero-D-manno-heptose + Heptosyl-kdo2-lipidA -> H+ + ADP + Heptosyl-heptosyl-kdo2-lipidA  (cytoplasm)
   Genes: COBRAProtein764 [BUE86_RS13725]

16. LPS heptose kinase I (LPS core synthesis)
   ATP + Heptosyl-heptosyl-kdo2-lipidA -> H+ + ADP + Phospho-heptosyl-heptosyl-kdo2-lipidA  (cytoplasm)

17. Heptosyltransferase III (LPS core synthesis)
   ADP-L-glycero-D-manno-heptose + Phospho-heptosyl-heptosyl-kdo2-lipidA -> H+ + ADP + Heptosyl-phospho-heptosyl-heptosyl-kdo2-lipidA  (cytoplasm)
   Genes: COBRAProtein765 [BUE86_RS13755]

18. LPS heptose kinase II (LPS core synthesis)
   ATP + Heptosyl-phospho-heptosyl-heptosyl-kdo2-lipidA -> H+ + ADP + Phospho-heptosyl-phospho-heptosyl-heptosyl-kdo2-lipidA  (cytoplasm)

19. 3-deoxy-D-manno-octulosonic acid transferase III (LPS core biosynthesis)
   CMP-3-deoxy-D-manno-octulosonate + Phospho-heptosyl-phospho-heptosyl-heptosyl-kdo2-lipidA -> H+ + CMP + Kdo-phospho-heptosyl-phospho-heptosyl-heptosyl-kdo2-lipidA  (cytoplasm)

20. Rhamnosyltransferase I (LPS core biosynthesis)
   DTDP-L-rhamnose + Kdo-phospho-heptosyl-phospho-heptosyl-heptosyl-kdo2-lipidA -> H+ + DTDP + Inner core oligosaccharide lipid A (E coli)  (cytoplasm)

21. Glucosyltransferase I (LPS core synthesis)
   UDPglucose + Inner core oligosaccharide lipid A (E coli) -> H+ + UDP + Glucosyl-inner core oligosaccharide lipid A  (cytoplasm)
   Genes: COBRAProtein689 [BUE86_RS13760]

22. Galactosyltransferase I (LPS core synthesis)
   UDPglucose + Glucosyl-inner core oligosaccharide lipid A -> H+ + Galactosyl-glucosyl-inner core oligosaccharide lipid A + UDP  (cytoplasm)
   Genes: COBRAProtein656 [BUE86_RS13765] and COBRAProtein657 [BUE86_RS22310]

23. Glucosyltransferase II (LPS core synthesis)
   Galactosyl-glucosyl-inner core oligosaccharide lipid A + UDPglucose -> H+ + UDP + Glucosyl-galactosyl-glucosyl-inner core oligosaccharide lipid A  (cytoplasm)

24. Glucosyltransferase III (LPS core synthesis)
   UDPglucose + Glucosyl-galactosyl-glucosyl-inner core oligosaccharide lipid A -> H+ + UDP + Glucosyl-glucosyl-galactosyl-glucosyl-inner core oligosaccharide lipid A  (cytoplasm)

25. Heptosyltransferase IV (LPS core synthesis), EC 2.4.1.56
   ADP-L-glycero-D-manno-heptose + Glucosyl-glucosyl-galactosyl-glucosyl-inner core oligosaccharide lipid A -> H+ + ADP + Core oligosaccharide lipid A  (cytoplasm)
   Genes: COBRAProtein766 [BUE86_RS05370] and COBRAProtein767 [BUE86_RS13705]

26. Sedoheptulose 7-phosphate isomerase, EC 5.3.1.28
   Sedoheptulose 7-phosphate -> D-Glycero-D-manno-heptose 7-phosphate  (cytoplasm)
   Genes: COBRAProtein1169 [BUE86_RS10135]

27. D-glycero-D-manno-heptose 7-phosphate kinase
   ATP + D-Glycero-D-manno-heptose 7-phosphate -> H+ + ADP + D-Glycero-D-manno-heptose 1,7-bisphosphate  (cytoplasm)
   Genes: COBRAProtein721 [BUE86_RS17980]

28. D-glycero-D-manno-heptose 1,7-bisphosphate phosphatase
   H2O + D-Glycero-D-manno-heptose 1,7-bisphosphate -> Phosphate + D-Glycero-D-manno-heptose 1-phosphate  (cytoplasm)
   Genes: COBRAProtein722 [BUE86_RS10270]

29. D-glycero-D-manno-hepose 1-phosphate adenyltransferase, EC 2.7.7.70
   H+ + ATP + D-Glycero-D-manno-heptose 1-phosphate -> Diphosphate + ADP-D-glycero-D-manno-heptose  (cytoplasm)
   Genes: COBRAProtein721 [BUE86_RS17980]

30. ADP-D-glycero-D-manno-heptose epimerase, EC 5.1.3.20
   ADP-D-glycero-D-manno-heptose -> ADP-L-glycero-D-manno-heptose  (cytoplasm)
   Genes: COBRAProtein169 [BUE86_RS13720]

Subsystem: Lipopolysaccharide Biosynthesis / Recycling